One subsystem of AGORA2 Clostridium clostridioforme 90A1, a genome-scale metabolic model of Clostridium clostridioforme 90A1, version 2.01: 18 reactions and 28 genes.

reaction | equation | compartment | EC | gene rule | PMID
Lysine biosynthesis AAA pathway 2/AcetylCoA to Lysine | N2-Acetyl-L-aminoadipyl-delta-phosphate + NADPH => N2-Acetyl-L-aminoadipate semialdehyde + NADP+ + phosphate | cytosol | - | WP_002583313.1 or HMPREF1087_RS02320 | -
Acetyl-L,L-diaminopimelate aminotransferase | 2-Oxoglutarate + N6-Acetyl-LL-2,6-diaminoheptanedioate <=> N Acetyl L 2 amino 6 oxopimelate + L-glutamate | cytosol | 2.6.1.- | 999403.4.1564.peg or 999403.4.1619.peg or 999403.4.2713.peg or 999403.4.3556.peg or 999403.4.5710.peg or 999403.4.6003.peg | -
L,L-diaminopimelate aminotransferase | LL-2,6-Diaminoheptanedioate + 2-Oxoglutarate <=> L-glutamate + H2O + H+ + 2,3,4,5-Tetrahydrodipicolinate | cytosol | 2.6.1.83 | HMPREF1087_RS13095 | -
4-hydroxy-tetrahydrodipicolinate reductase | 4-hydroxy-tetrahydrodipicolinate + H+ + NADH <=> H2O + NAD+ + 2,3,4,5-Tetrahydrodipicolinate | cytosol | - | 999403.4.1056.peg | -
2,3,4,5-Tetrahydrodipicolinate:NAD+ oxidoreductase | NAD+ + 2,3,4,5-Tetrahydrodipicolinate <=> 2,3-Dihydrodipicolinate + H+ + NADH | cytosol | - | WP_002587647.1 | -
dihydrodipicolinate reductase (NADPH) | 2,3-Dihydrodipicolinate + H+ + NADPH => NADP+ + 2,3,4,5-Tetrahydrodipicolinate | cytosol | 1.3.1.26 | WP_002587647.1 | -
N2-(D-1-carboxylethyl)-L-lysine:NADP+ oxidoreductase (L-lysine-forming) | H2O + Lysopine + NADP+ <=> H+ + L-lysine + NADPH + Pyruvate | cytosol | - | HMPREF1087_RS13935 or WP_002586115.1 | -
L-Lysine:NAD+ 6-oxidoreductase (deaminating) | H2O + L-lysine + NAD+ <=> L-allysine + H+ + NADH + Ammonium | cytosol | - | WP_002586209.1 | -
Lysine 2,3-aminomutase (EC 5.4.3.2) | L-lysine <=> (3S)-3,6-Diaminohexanoate | cytosol | 5.4.3.2 | HMPREF1087_RS24615 | -
lysine decarboxylase | H+ + L-lysine => 1,5-Diaminopentane + CO2 | cytosol | 4.1.1.18 | HMPREF1087_RS27595 | -
Lysine racemase | L-lysine <=> D-lysine | cytosol | - | WP_002586636.1_A or WP_002586636.1_B | -
4-hydroxy-tetrahydrodipicolinate synthase | L-Aspartate 4-semialdehyde + Pyruvate <=> 4-hydroxy-tetrahydrodipicolinate + H2O + H+ | cytosol | - | 999403.4.1057.peg or 999403.4.1958.peg or 999403.4.3455.peg or 999403.4.613.peg | -
2,5-Diaminohexanoate:NADP+ oxidoreductase (deaminating) | 2,5-Diaminohexanoate + H2O + NADP+ <=> 2-Amino-5-oxohexanoate + H+ + NADPH + Ammonium | cytosol | - | WP_002587582.1 | -
2,5-Diaminohexanoate:NAD+ oxidoreductase (deaminating) | 2,5-Diaminohexanoate + H2O + NAD+ <=> 2-Amino-5-oxohexanoate + H+ + NADH + Ammonium | cytosol | - | WP_002587582.1 | -
N-acetyl-L,L-diaminopimelate deacetylase | H2O + N6-Acetyl-LL-2,6-diaminoheptanedioate <=> LL-2,6-Diaminoheptanedioate + Acetate | cytosol | 3.5.1.47 | 999403.4.2435_17.peg or 999403.4.2439_17.peg | -
diaminopimelate epimerase | LL-2,6-Diaminoheptanedioate <=> meso-2,6-Diaminoheptanedioate | cytosol | 5.1.1.7 | 999403.4.339.peg | -
L-2-Amino-6-oxopimelate conversion to 2,3,4,5-Tetrahydrodipicolinate (spontaneous) | L-2-Amino-6-oxopimelate => H2O + H+ + 2,3,4,5-Tetrahydrodipicolinate | cytosol | - | 999403.4.2434_12.peg | -
rxn01421 | 2-oxoadipate(2-) + NAD+ + Ammonium <=> 2-aminomuconate(2-) + H2O + H+ + NADH | cytosol | - | WP_002583630.1 | -

Subsystem: Lysine metabolism